One subsystem of m9-EX_fer_e:2.91Context_Model (extrevaro/e-merlin), a genome-scale metabolic model of Pseudomonas putida KT2440: 37 reactions and 75 genes.
The model file names no subsystems; reactions are grouped by the subsystem or pathway that their identifiers have in BiGG, VMH, KEGG or MetaCyc, so a group may be only a fragment of its pathway.

- Calcium [cytosol] + Sodium [periplasm] <=> Calcium [periplasm] + Sodium [cytosol]. Calcium / sodium antiporter (1:1), encoded by PP_0928.
- ATP C10H12N5O13P3 [cytosol] + Cadmium [cytosol] + H2O [cytosol] => ADP C10H12N5O10P2 [cytosol] + Cadmium [periplasm] + H+ [cytosol] + Phosphate [cytosol]. Cadmium (Cd+2) ABC transporter (periplasm) (EC 3.6.3.3, 3.6.3.46), encoded by PP_5139.
- Cadmium [cytosol] + H+ [periplasm] => Cadmium [periplasm] + H+ [cytosol]. Cadmium (Cd+2) transport out via proton antiport (periplasm), encoded by PP_4774.
- Reduced FMN + Isethionic acid + O2 => FMN C17H19N4O9P + Glycolaldehyde + H2O + H+ + Sulfite in the cytosol. FMNH2-dependent monooxygenase (EC 1.14.14.5), encoded by PP_0238 or PP_2765 or PP_3219.
- Fe2+ [cytosol] + H+ [periplasm] => Fe2+ [periplasm] + H+ [cytosol]. Iron (Fe+2) transport out via proton antiport (periplasm), encoded by PP_4774.
- 4 Fe2+ + 4 H+ + O2 => 4 Iron (Fe3+) + 2 H2O in the periplasm. Ferroxidase (EC 1.16.3.1), encoded by PP_1082 or PP_2205 or PP_5380.
- ATP C10H12N5O13P3 [cytosol] + Iron (Fe3+) [periplasm] + H2O [cytosol] => ADP C10H12N5O10P2 [cytosol] + Iron (Fe3+) [cytosol] + H+ [cytosol] + Phosphate [cytosol]. Iron (III) transport via ABC system (periplasm to cytoplasm) (EC 3.6.3.30), encoded by (PP_1078 and PP_4881 and PP_4882) or (PP_1078 and PP_5195 and PP_5196).
- ATP C10H12N5O13P3 [cytosol] + Fe(III)dicitrate [periplasm] + H2O [cytosol] => ADP C10H12N5O10P2 [cytosol] + 2 Citrate [cytosol] + Iron (Fe3+) [cytosol] + H+ [cytosol] + Phosphate [cytosol]. Iron transport from ferric-dicitrate via ABC system (periplasm), encoded by (PP_2416 and PP_2417 and PP_2418) or (PP_2591 and PP_2592 and PP_2593) or (PP_2591 and PP_2592 and PP_2594).
- ATP C10H12N5O13P3 [cytosol] + Ferrichrome [periplasm] + H2O [cytosol] => ADP C10H12N5O10P2 [cytosol] + Ferrichrome [cytosol] + H+ [cytosol] + Phosphate [cytosol]. Ferrichrome transport via ABC system (periplasm) (EC 3.6.3.34), encoded by (PP_2416 and PP_2417 and PP_2418) or (PP_2591 and PP_2592 and PP_2593) or (PP_2591 and PP_2592 and PP_2594).
- ATP C10H12N5O13P3 [cytosol] + Generic ferrioxamine-Fe-III [periplasm] + H2O [cytosol] => ADP C10H12N5O10P2 [cytosol] + Generic ferrioxamine-Fe-III [cytosol] + H+ [cytosol] + Phosphate [cytosol]. Ferroxamine transport via ABC system (periplasm), encoded by (PP_2416 and PP_2417 and PP_2418) or (PP_2591 and PP_2592 and PP_2593) or (PP_2591 and PP_2592 and PP_2594).
- H+ [periplasm] + Mercury charged 2 Hg [cytosol] => H+ [cytosol] + Mercury charged 2 Hg [periplasm]. Mercury (Hg+2) transport out via proton antiport (periplasm), encoded by PP_4774.
- Magnesium [periplasm] => Magnesium [cytosol]. Magnesium (+2) transport in via diffusion, encoded by PP_1843 or PP_4471.
- ATP C10H12N5O13P3 [cytosol] + H2O [cytosol] + Magnesium [periplasm] => ADP C10H12N5O10P2 [cytosol] + H+ [cytosol] + Magnesium [cytosol] + Phosphate [cytosol]. Magnesium (Mg+2) ABC transporter (ubtake, periplasm) (EC 3.6.3.2), encoded by PP_2645.
- 2 H+ [periplasm] + Sodium [cytosol] => 2 H+ [cytosol] + Sodium [periplasm]. Sodium proton antiporter (H:NA is 2) (periplasm), encoded by PP_1132 or PP_3958.
- Ammonium [periplasm] <=> Ammonium [cytosol]. Ammonia reversible transport (periplasm), encoded by PP_2106 or PP_5233.
- H+ [periplasm] + Nitrite [periplasm] <=> H+ [cytosol] + Nitrite [cytosol]. Nitrite transport in via proton symport, reversible (periplasm), encoded by PP_1156 or PP_2092.
- O2 [periplasm] <=> O2 [cytosol]. O2 transport via diffusion (periplasm), encoded by PP_s0001.
- H+ [periplasm] + Phosphate [periplasm] <=> H+ [cytosol] + Phosphate [cytosol]. Phosphate reversible transport via symport (periplasm), encoded by PP_1373 or PP_4103.
- ATP C10H12N5O13P3 [cytosol] + H2O [cytosol] + Phosphate [periplasm] => ADP C10H12N5O10P2 [cytosol] + H+ [cytosol] + 2 Phosphate [cytosol]. Phosphate transport via ABC system (uptake, periplasm) (EC 3.6.3.27), encoded by (PP_2656 and PP_2657 and PP_2658 and PP_2659) or (PP_5326 and PP_5327 and PP_5328 and PP_5329).
- H+ [periplasm] + Sulfate [periplasm] => H+ [cytosol] + Sulfate [cytosol]. Sulfate transport in via proton symport (periplasm to cytoplasm), encoded by PP_0718 or PP_1407.
- Arsenate + 2 Reduced glutathione => Arsenite + Oxidized glutathione + H2O in the cytosol. Arsenate reductase (EC 1.20.4.1), encoded by PP_1645 or PP_1928 or PP_2716.
- 2 Chloride [periplasm] + H+ [cytosol] => 2 Chloride [cytosol] + H+ [periplasm]. Chloride transport out via proton antiport (2:1) (periplasm), encoded by PP_3959.
- ATP C10H12N5O13P3 [cytosol] + Copper [cytosol] + H2O [cytosol] => ADP C10H12N5O10P2 [cytosol] + Copper [periplasm] + H+ [cytosol] + Phosphate [cytosol]. Copper (Cu+2) ABC transporter (periplasm) (EC 3.6.3, 3.6.3.4), encoded by PP_0586.
- Copper [periplasm] => Copper [cytosol]. Copper transport in via permease (no H+), no gene assigned.
- H+ [periplasm] + Potassium [periplasm] => H+ [cytosol] + Potassium [cytosol]. Potassium transport in via proton symport (periplasm), encoded by PP_1200 or (PP_0065 and PP_3953) or (PP_0065 and PP_4507).
- H+ [periplasm] + Potassium [cytosol] => H+ [cytosol] + Potassium [periplasm]. Potassium transport out via proton antiport (periplasm), encoded by PP_0713 or PP_3311 or PP_5066 or PP_5246 or (PP_2225 and PP_2226 and PP_2227 and PP_2228 and PP_2229 and PP_2230).
- H+ [periplasm] + Manganese [cytosol] => H+ [cytosol] + Manganese [periplasm]. Manganese (Mn+2) transport out via proton antiport (periplasm), encoded by PP_4774.
- ATP C10H12N5O13P3 [cytosol] + H2O [cytosol] + Manganese [periplasm] => ADP C10H12N5O10P2 [cytosol] + H+ [cytosol] + Manganese [cytosol] + Phosphate [cytosol]. Manganese Mn2 transport via ABC system periplasm (EC 3.6.3.35), encoded by PP_3801 and PP_3802 and PP_3803.
- H+ [periplasm] + Nickel [cytosol] => H+ [cytosol] + Nickel [periplasm]. Nickle (Ni+2) transport out via proton antiport (periplasm), encoded by PP_4774.
- Nickel [periplasm] => Nickel [cytosol]. Nickel (+2) transport in via permease (no H+), encoded by PP_1843.
- ATP C10H12N5O13P3 [cytosol] + H2O [cytosol] + Nickel [cytosol] => ADP C10H12N5O10P2 [cytosol] + H+ [cytosol] + Nickel [periplasm] + Phosphate [cytosol]. Nickle (Ni+2) ABC transporter (periplasm) (EC 3.6.3.24), encoded by PP_3345 or PP_3346.
- ATP C10H12N5O13P3 [cytosol] + H2O [cytosol] + Nickel [periplasm] => ADP C10H12N5O10P2 [cytosol] + H+ [cytosol] + Nickel [cytosol] + Phosphate [cytosol]. Nickel transport via ABC system (uptake, periplasm) (EC 3.6.3.24), encoded by PP_2645 or (PP_3342 and PP_3343 and PP_3344 and PP_3345 and PP_3346).
- ATP C10H12N5O13P3 [cytosol] + H2O [cytosol] + Zinc [cytosol] => ADP C10H12N5O10P2 [cytosol] + H+ [cytosol] + Phosphate [cytosol] + Zinc [periplasm]. Zinc (Zn+2) ABC transporter, efflux (periplasm) (EC 3.6.3.5), encoded by PP_0041 or PP_5139.
- ATP C10H12N5O13P3 [cytosol] + H2O [cytosol] + Zinc [periplasm] => ADP C10H12N5O10P2 [cytosol] + H+ [cytosol] + Phosphate [cytosol] + Zinc [cytosol]. Zinc (Zn+2) transport via ABC system (periplasm) (EC 3.6.3.5), encoded by (PP_0117 and PP_0118 and PP_0120) or (PP_3801 and PP_3802 and PP_3803).
- H+ [periplasm] + Zinc [cytosol] => H+ [cytosol] + Zinc [periplasm]. Zinc (Zn+2) transport out via proton antiport (periplasm), encoded by PP_4774.
- Co2+ [cytosol] + H+ [periplasm] => Co2+ [periplasm] + H+ [cytosol]. Cobalt (Co+2) transport out via proton antiport (periplasm), encoded by PP_4774.
- Co2+ [periplasm] => Co2+ [cytosol]. Cobalt transport in via permease (no H+), encoded by PP_1843 or PP_2955.

Genes: PP_0928, PP_5139, PP_4774, PP_0586, PP_0238, PP_2765, PP_3219, PP_2416, PP_2417, PP_2418, PP_2591, PP_2592, PP_2593, PP_2594, PP_1078, PP_4881, PP_4882, PP_5195, PP_5196, PP_1082, PP_2205, PP_5380, PP_1200, PP_0065, PP_3953, PP_4507, PP_0713, PP_3311, PP_5066, PP_5246, PP_2225, PP_2226, PP_2227, PP_2228, PP_2229, PP_2230, PP_1843, PP_4471, PP_2645, PP_3801, PP_3802, PP_3803, PP_1132, PP_3958, PP_2106, PP_5233, PP_3342, PP_3343, PP_3344, PP_3345, PP_3346, PP_1156, PP_2092, PP_s0001, PP_1373, PP_4103, PP_2656, PP_2657, PP_2658, PP_2659, PP_5326, PP_5327, PP_5328, PP_5329, PP_0718, PP_1407, PP_0041, PP_0117, PP_0118, PP_0120, PP_1645, PP_1928, PP_2716, PP_3959, PP_2955

Subsystem: Inorganic Ion Transport and Metabolism